Pathway: Shigellosis - Yersinia pestis Shasta
KEGG pathway ypv05131
Organism: Yersinia pestis Shasta (Prokaryotes > Bacteria > Enterobacteria > Yersinia)
Derived from the reference map by orthology, which does not show that the pathway is active here.
Class: Human Diseases > Infectious disease: bacterial

Shigellosis, or bacillary dysentery, is an intestinal infection caused by Shigella, a genus of enterobacteria. Shigella are potential food-borne pathogens that are capable of colonizing the intestinal epithelium by exploiting epithelial-cell functions and circumventing the host innate immune response. During basolateral entry into the host-cell cytoplasm, Shigella deliver a subset of effectors into the host cells through the type III secretion system. The effectors induce membrane ruffling through the stimulation of the Rac1-WAVE-Arp2/3 pathway, enabling bacterial entry into the epithelial cells. During multiplication within the cells, Shigella secrete another subset of effectors. VirG induces actin polymerization at one pole of the bacteria, allowing the bacteria to spread intracellularly and to infect adjacent cells. OspF, OspG and IpaH(9.8) downregulate the production of proinflammatory cytokines such as IL-8, helping bacteria circumvent the innate immune response.

## Genes
* BZ15_1708: hypothetical protein [K02406]
* BZ15_2834: hypothetical protein [K02406]
* BZ15_2835: hypothetical protein [K02406]
* BZ15_2836: hypothetical protein [K02406]
* eprI (BZ15_3310): type III secretion apparatus needle protein [K03221]
* eprI (BZ15_4317): type III secretion apparatus needle protein [K03221]
* BZ15_1621: fimbrial family protein [K07345]
* BZ15_1839: fimbrial family protein [K07345]
* BZ15_1842: fimbrial family protein [K07345]
* BZ15_3832: putative fimbrial protein [K07345]
* BZ15_586: fimbrial family protein [K07345]
* BZ15_591: fimbrial family protein [K07345]
